Rectum.out.p_ctg.gfa.seq.fa.len.linear.fa.bin.721 (ParkinsonLab/ChickenGIT_modeling): Exchange and demand reactions
Organism: an organism or community that the file does not name
130 reactions.

Boundary reactions, extracellular space, both ways: Phosphate; D-Glucose; Mn2+; Zn2+; L-Lysine; Sulfate; L-Arginine; L-Leucine; L-Histidine; L-Proline; Co2+; L-Valine; Ni2+; Thiamin; L-Isoleucine; fe3; H+; Na+; L-Methionine; L-Cysteine; L-Tyrosine; L-Phenylalanine; L-Serine; Ca2+; Cu2+; Fe2+; D-Fructose; K+; L-Tryptophan; Cl-; Mg; H2O; NH3; H2S; Chorismate; PAN; Riboflavin.
Boundary reactions, extracellular space, leaves the system: L-Glutamate; Heme; L-Aspartate; L-Glutamine; Ornithine; Choline; D-Ribose; Galactose; Putrescine; Xylose; L-Threonine; Maltose; Nitrate; Taurine; L-Arabinose; Spermidine; H2S2O3; BET; Cytidine; Guanosine; Citrate; L-Alanine; BIOT; Inosine; Adenosine; L-Asparagine; Cd2+; CELB; Glycine; L-Inositol; LACT; Amylotriose; Molybdate; Nitrite; PPi; Puromycin; L-Rhamnose; Xanthosine; L-Fucose; Cyanate; Deoxyguanosine; Hg2+; Maltotetraose; Pb; D-Arabinose; Maltoheptaose; TRHL; Maltodextrin; Benzoate; GABA; D-Mannose; D-Mannitol; Stachyose; Deoxycholate; beta-Lactose; Lacto-N-biose; Folate; Cellulose-e0; Xylan-b-1-4-e0; CO2; O2; 5-Methylthio-D-ribose; Acetate; Propionate; Urea; (R)-1,2-Propanediol; 1,2-Propanediol; Acetaldehyde; HCN; DMSO; Methyl sulfide; Ethanol; Formaldehyde; D-Glyceraldehyde; H2O2; H2; indol; Nitrous oxide; NO; Propanal; (CH3)3NO; MTTL; Methane; CO; Methanol; N2; hn; n-Butanol; Acetone; 1,3-Propanediol; GTP.
Boundary reactions, cytosol, leaves the system: p-Cresol; Biomass.